Protein export - Pseudomonas brassicacearum DF41
KEGG pathway pbc03060
Organism: Pseudomonas brassicacearum DF41 (Prokaryotes > Bacteria > other Gammaproteobacteria > Pseudomonas)
Derived from the reference map by orthology, which does not show that the pathway is active here.
Class: Genetic Information Processing > Folding, sorting and degradation

[Genes]
secY (CD58_26570): preprotein translocase subunit SecY [K03076]
CD58_26735: preprotein translocase subunit SecE [K03073]
CD58_04205: preprotein translocase subunit SecG [K03075]
secD (CD58_05380): preprotein translocase subunit SecD [K03072]
CD58_05385: preprotein translocase subunit SecF [K03074]
CD58_05375: preprotein translocase subunit YajC [K03210]
CD58_29815: membrane protein insertase [K03217]
secA (CD58_23615): preprotein translocase subunit SecA [K03070; EC 7.4.2.8]
CD58_01715: preprotein translocase subunit SecB [K03071]
CD58_05655: RNA-binding protein [K03106; EC 3.6.5.4]
CD58_28030: cell division protein FtsY [K03110]
tatA (CD58_01970): preprotein translocase subunit SecA [K03116]
tatB (CD58_01965): preprotein translocase [K03117]
CD58_01960: twin-arginine protein translocation system subunit TatC [K03118]
CD58_24125: signal peptidase [K03100; EC 3.4.21.89]
CD58_25450: peptidase A8 [K03101; EC 3.4.23.36]
